One subsystem of Lactobacillus florum DSM 22689 = JCM 16035 (Tjmoutinho/Lactobacillus), a genome-scale metabolic model of Fructilactobacillus florum DSM 22689 = JCM 16035: 8 reactions and 13 genes.
The model file names no subsystems; reactions are grouped by the subsystem or pathway that their identifiers have in BiGG, VMH, KEGG or MetaCyc, so a group may be only a fragment of its pathway.

1. ATP:L-aspartate 4-phosphotransferase, EC 2.7.2.4
   ATP + L-Aspartate ⇌ ADP + 4-Phospho-L-aspartate  (cytosol)
   Genes: 1423745_._3_._peg_._1989 or 1423745_._3_._peg_._1990

2. L-Aspartate-4-semialdehyde:NADP+ oxidoreductase (phosphorylating), EC 1.2.1.11
   NADPH + H+ + 4-Phospho-L-aspartate → NADP + Phosphate + L-Aspartate4-semialdehyde  (cytosol)
   Genes: 1423745_._3_._peg_._1144 or 1423745_._3_._peg_._1144

3. 5,10-Methylenetetrahydrofolate:glycine hydroxymethyltransferase, EC 2.1.2.1
   H2O + Glycine + 5-10-Methylenetetrahydrofolate ⇌ L-Serine + Tetrahydrofolate  (cytosol)
   Genes: 1423745_._3_._peg_._577 or 1423745_._3_._peg_._578

4. rxn12191, EC 1.1.1.-, 1.1.1.1
   NADP + Choline ⇌ NADPH + H+ + Betaine aldehyde  (cytosol)
   Genes: 1423745_._3_._peg_._257 or 1423745_._3_._peg_._765 or 1423745_._3_._peg_._766 or 1423745_._3_._peg_._767 or 1423745_._3_._peg_._768

5. choline dehydrogenase, EC 1.1.1.1
   NAD + Choline ⇌ NADH + H+ + Betaine aldehyde  (cytosol)
   Genes: 1423745_._3_._peg_._257 or 1423745_._3_._peg_._765 or 1423745_._3_._peg_._766 or 1423745_._3_._peg_._767 or 1423745_._3_._peg_._768

6. 3-Phospho-D-glycerate:NAD+ 2-oxidoreductase, EC 1.1.1.95
   NAD + 3-Phosphoglycerate ⇌ NADH + H+ + 3-Phosphonooxypyruvate  (cytosol)
   Genes: 1423745_._3_._peg_._1054 or 1423745_._3_._peg_._1430 or 1423745_._3_._peg_._1472

7. (R)-1-Aminopropan-2-ol:NAD+ oxidoreductase, EC 1.1.1.75
   NAD + 1-Aminopropan-2-ol → NADH + H+ + Aminoacetone  (cytosol)

8. Aminoacetone:oxygen oxidoreductase(deaminating)(flavin-containing), EC 1.4.3.21, 1.4.3.4
   H2O + O2 + Aminoacetone → NH3 + H2O2 + 2-Oxopropanal  (cytosol)

Subsystem: Glycine, serine and threonine metabolism